One subsystem of KBase model GCF_000019785.1, a genome-scale metabolic model of Leptothrix cholodnii SP-6: 5 reactions and 9 genes.
The model file names no subsystems; reactions are grouped by the subsystem or pathway that their identifiers have in BiGG, VMH, KEGG or MetaCyc, so a group may be only a fragment of its pathway.

reaction | equation | compartment | EC | gene rule | PMID
gamma-L-Glutamyl-L-cysteine:glycine ligase (ADP-forming) | ATP + Glycine + gamma-Glutamylcysteine → ADP + Phosphate + GSH + H+ | cytosol | 6.3.2.3 | LCHO_RS19475 | -
Glutathione:hydrogen-peroxide oxidoreductase | H2O2 + 2 GSH → 2 H2O + Oxidized glutathione | cytosol | 1.11.1.9 | LCHO_RS02320 | -
glutathione gamma-glutamylaminopeptidase | H2O + GSH ⇌ L-Glutamate + Cys-Gly | cytosol | 2.3.2.2, 3.4.19.13 | LCHO_RS12810 and LCHO_RS18965 and LCHO_RS21675 | -
L-Glutamate:L-cysteine gamma-ligase (ADP-forming) | ATP + L-Glutamate + L-Cysteine → ADP + Phosphate + H+ + gamma-Glutamylcysteine | cytosol | 6.3.2.2 | LCHO_RS09640 | -
L-cysteinylglycine dipeptidase | H2O + Cys-Gly ⇌ Glycine + L-Cysteine | cytosol | 3.4.11.1, 3.4.11.2, 3.4.11.23 | LCHO_RS09600 or LCHO_RS12990 or LCHO_RS08830 | -

Genes: LCHO_RS19475, LCHO_RS09640, LCHO_RS09600, LCHO_RS12990, LCHO_RS08830, LCHO_RS02320, LCHO_RS12810, LCHO_RS18965, LCHO_RS21675

Subsystem: Glutathione metabolism